phaeogem Ectocarpus sp2 MALE: inosine-5'-phosphate biosynthesis I
Organism: Ectocarpus
5 reactions and 9 genes.

reaction | equation | compartment | EC | gene rule | PMID
IMP 1,2-hydrolase (decyclizing) | IMP + H2O <-> 5-formamido-1-(5-phospho-D-ribosyl)-imidazole-4-carboxamide | cytosol | - | Ecto_sp2_M_contig3133_8403_1 | -
10-Formyltetrahydrofolate:5'-phosphoribosyl-5-amino-4- | an N10-formyltetrahydrofolate + 5-amino-1-(5-phospho-D-ribosyl)imidazole-4-carboxamide <-> a tetrahydrofolate + 5-formamido-1-(5-phospho-D-ribosyl)-imidazole-4-carboxamide | cytosol | - | Ecto_sp2_M_contig3133_8403_1 | -
5-amino-1-(5-phospho-D-ribosyl)imidazole:carbon-dioxide ligase | 5-amino-1-(5-phospho-β-D-ribosyl)imidazole + ATP + hydrogencarbonate -> 2 H+ + N5-carboxyaminoimidazole ribonucleotide + ADP + phosphate | cytosol | - | Ecto_sp2_M_contig15566_3637_1 | -
1-(5-Phosphoribosyl)-5-amino-4-carboxyimidazole:L-aspartate ligase | ATP + 5-amino-1-(5-phospho-D-ribosyl)imidazole-4-carboxylate + L-aspartate -> H+ + ADP + phosphate + 5'-phosphoribosyl-4-(N-succinocarboxamide)-5-aminoimidazole | cytosol | - | (Ecto_sp2_M_contig8897_15871_1 and Ecto_sp2_M_contig10253_225_1) or (Ecto_sp2_M_contig10933_730_1 and Ecto_sp2_M_contig15566_3637_1 and Ecto_sp2_M_contig15566_3636_1) or (Ecto_sp2_M_contig10933_730_1) or (Ecto_sp2_M_contig8897_15871_1) or (Ecto_sp2_M_contig15566_3637_1) | -
1-(5'-Phosphoribosyl)-5-amino-4-(N-succinocarboxamide)-imidazole | 5'-phosphoribosyl-4-(N-succinocarboxamide)-5-aminoimidazole -> fumarate + 5-amino-1-(5-phospho-D-ribosyl)imidazole-4-carboxamide | cytosol | - | (Ecto_sp2_M_contig367_9358_1 and Ecto_sp2_M_contig367_9357_1) or (Ecto_sp2_M_contig1432_3008_1) or (Ecto_sp2_M_contig367_9357_1) or (Ecto_sp2_M_contig367_9358_1) | -